Dioxin degradation - Pseudomonas sp. ATCC 13867
KEGG pathway pdr00621
Organism: Pseudomonas sp. ATCC 13867 (Prokaryotes > Bacteria > other Gammaproteobacteria > Pseudomonas)
Projected from a reference pathway through KEGG orthologs, so not all of it need apply to this organism.
Class: Metabolism > Xenobiotics biodegradation and metabolism

[Reactions]
- 2-Hydroxy-2,4-pentadienoate => 4-Hydroxy-2-oxopentanoate. 2-Hydroxy-2,4-pentadienoate + H2O <=> 4-Hydroxy-2-oxopentanoate (R02601, EC 4.2.1.80). Catalysed by 2-keto-4-pentenoate hydratase: H681_08420.
- 4-Hydroxy-2-oxopentanoate => Pyruvate + Acetaldehyde. Acetaldehyde + Pyruvate <=> 4-Hydroxy-2-oxopentanoate (R00750, EC 4.1.3.39). Catalysed by 4-hydroxy 2-oxovalerate aldolase: H681_22445.
- 2-Hydroxymuconate <=> gamma-Oxalocrotonate (R03966, EC 5.3.2.6). Catalysed by 4-oxalocrotonate tautomerase: H681_14370.
